5-methylbenzimidazolyl adenosylcobamide biosynthesis from adenosylcobinamide-GDP in an organism or community that the file does not name
Subsystem of GCA_000018045.1 (dienerlab/2026_strain_course), a genome-scale metabolic model of an organism or community that the file does not name. It holds 6 reactions and 3 genes.

- Nicotinate ribonucleotide + Dimethylbenzimidazole ⇌ H+ + Niacin + alpha-Ribazole 5'-phosphate in the cytosol. Nicotinate-nucleotide:dimethylbenzimidazole phospho-D-ribosyltransferase (EC 2.4.2.21), encoded by CP000822_1_690.
- H2O + alpha-Ribazole 5'-phosphate → Phosphate + alpha-Ribazole in the cytosol. alpha-ribazole 5-phosphate phosphatase (EC 3.1.3.73), encoded by CP000822_1_2078.
- alpha-Ribazole + Adenosylcobinamide-GDP ⇌ H+ + GMP + Calomide in the cytosol. Adenosylcobalamin 5'-phosphate synthase (EC 2.7.8.26), encoded by CP000822_1_689.
- Nicotinate ribonucleotide + 5-hydroxybenzimidazole → H+ + Niacin + N1-(5-Phospho-alpha-D-ribosyl)-5-hydroxybenzimidazole in the cytosol. Nicotinate-nucleotide 5-hydroxybenzimidazole phosphoribosyltransferase (EC 2.4.2.21), encoded by CP000822_1_690.
- Adenosylcobinamide-GDP + N1-(5-Phospho-alpha-D-ribosyl)-5-hydroxybenzimidazole → H+ + GMP + Coalpha-[alpha-(5-hydroxybenzimidazolyl)]-Cobeta-adenosylcobamide 5'-phosphate in the cytosol. adenosylcobinamide-GDP ribazoletransferase (EC 2.7.8.26), encoded by CP000822_1_689.
- H2O + Coalpha-[alpha-(5-hydroxybenzimidazolyl)]-Cobeta-adenosylcobamide 5'-phosphate → Phosphate + Coalpha-[alpha-(5-hydroxybenzimidazolyl)]-Cobeta-adenosylcobamide in the cytosol. adenosylcobalamin/?-ribazole phosphatase (EC 3.1.3.73), encoded by CP000822_1_2078.